LF82 (PaulineGHG/aucomana): L-lysine fermentation to acetate and butanoate
Organism: an organism or community that the file does not name
4 reactions and 11 genes.

1. acetate kinase
   ATP + acetate <=> ADP + acetyl phosphate  (cytosol)
   Genes: (LF82_0017) or (LF82_2233) or (LF82_1785)

2. Phosphate acetyltransferase
   phosphate + acetyl-CoA <=> acetyl phosphate + coenzyme A  (cytosol)
   Genes: (LF82_1255) or (LF82_0583) or (LF82_1763)

3. acetyl-CoA acetyltransferase
   2 acetyl-CoA <=> coenzyme A + acetoacetyl-CoA  (cytosol)
   Genes: (LF82_0613) or (LF82_3647) or (LF82_0618) or (LF82_0186)

4. L-Lysine 2,3-aminomutase
   L-lysine => L-β-lysine  (cytosol)
   Genes: LF82_3453

Genes: LF82_0017, LF82_2233, LF82_1785, LF82_0613, LF82_3647, LF82_0618, LF82_0186, LF82_3453, LF82_1255, LF82_0583, LF82_1763